One subsystem of allOutput (diCenzo-GC/S_meliloti_pSymA_swapping), a genome-scale metabolic model of an organism or community that the file does not name: 10 reactions and 9 genes.
The model file names no subsystems; reactions are grouped by the subsystem or pathway that their identifiers have in BiGG, VMH, KEGG or MetaCyc, so a group may be only a fragment of its pathway.

1. Maltose alpha-D-glucosylmutase, EC 5.4.99.16
   Maltose <=> TRHL  (cytosol)
   Genes: smb20099

2. CTP:D-glucose-1-phosphate cytidylyltransferase, EC 2.7.7.33
   Glucose-1-phosphate + CTP <=> PPi + CDP-glucose  (cytosol)
   Genes: smb21416 or smb21059 or smb21058

3. ATP:alpha-D-glucose-1-phosphate adenyltransferase, EC 2.7.7.27
   ATP + Glucose-1-phosphate <=> PPi + ADPglucose  (cytosol)
   Genes: smc03923

4. alpha D Glucoside glucohydrolase maltose, EC 3.2.1.20
   H2O + Maltose => 2 D-Glucose  (cytosol)
   Genes: smc01532 or smc03064

5. UDP-D-glucuronate carboxy-lyase, EC 4.1.1.35
   H+ + UDPglucuronate <=> CO2 + UDP-xylose  (cytosol)
   Genes: smb20458

6. Trehalose-6-phosphate phosphohydrolase, EC 3.1.3.12
   H2O + Trehalose 6-phosphate => H+ + Phosphate + TRHL  (cytosol)
   Genes: unknown gene

7. alpha D Glucoside glucohydrolase sucrose, EC 3.2.1.20
   H2O + Sucrose => D-Glucose + D-Fructose  (cytosol)
   Genes: smc01532 or smc03064

8. cellobiose glucohydrolase, EC 3.2.1.21
   H2O + CELB <=> 2 beta-D-Glucose  (cytosol)
   Genes: smc03160

9. gentiobiose glucohydrolase, EC 3.2.1.21
   H2O + Gentiobiose <=> 2 beta-D-Glucose  (cytosol)
   Genes: smc03160

10. salicin glucohydrolase, EC 3.2.1.21
   H2O + Salicin <=> beta-D-Glucose + SALC  (cytosol)
   Genes: smc03160

Genes: smb20099, smb21416, smb21059, smb21058, smc03923, smc01532, smc03064, smb20458, smc03160

Subsystem: Starch and sucrose metabolism